Threonine and Lysine Metabolism in an organism or community that the file does not name
Subsystem of ML_bin_13_pep (JianfengLiu1/Biohydrogen_GEMs_iMeta), a genome-scale metabolic model of an organism or community that the file does not name. It holds 9 reactions and 10 genes.
The model file names no subsystems; reactions are grouped by the subsystem or pathway that their identifiers have in BiGG, VMH, KEGG or MetaCyc, so a group may be only a fragment of its pathway.

reaction | equation | compartment | EC | gene rule | PMID
Aspartate kinase | L-Aspartate + ATP <=> 4-Phospho-L-aspartate + ADP | cytosol | 2.7.2.4 | ML_bin_13_GM000403 or ML_bin_13_GM001763 | -
Aspartate-semialdehyde dehydrogenase | L-Aspartate 4-semialdehyde + Nicotinamide adenine dinucleotide phosphate + Phosphate <=> 4-Phospho-L-aspartate + H+ + Nicotinamide adenine dinucleotide phosphate - reduced | cytosol | 1.2.1.11 | ML_bin_13_GM001762 | -
L-allo-threonine dehydrogenase | L-Allo-threonine + Nicotinamide adenine dinucleotide phosphate <=> L-2-Amino-3-oxobutanoate + H+ + Nicotinamide adenine dinucleotide phosphate - reduced | cytosol | 1.1.1.381 | - | -
Diaminopimelate decarboxylase | Meso-2,6-Diaminoheptanedioate + H+ => CO2 + L-Lysine | cytosol | 4.1.1.20 | ML_bin_13_GM000174 | -
Homoserine dehydrogenase (NADPH) | L-Homoserine + Nicotinamide adenine dinucleotide phosphate <=> L-Aspartate 4-semialdehyde + H+ + Nicotinamide adenine dinucleotide phosphate - reduced | cytosol | 1.1.1.3 | ML_bin_13_GM000031 or ML_bin_13_GM001763 | -
Homoserine kinase | ATP + L-Homoserine => ADP + H+ + O-Phospho-L-homoserine | cytosol | 2.7.1.39 | ML_bin_13_GM001764 | -
Threonine synthase | H2O + O-Phospho-L-homoserine => Phosphate + L-Threonine | cytosol | 4.2.3.1 | ML_bin_13_GM001765 | -
Threonine aldolase | L-Threonine => Acetaldehyde + Glycine | cytosol | 4.1.2.48, 4.1.2.5 | ML_bin_13_GM001270 or ML_bin_13_GM001992 | -
L-allo-Threonine Aldolase | L-Allo-threonine => Acetaldehyde + Glycine | cytosol | - | ML_bin_13_GM001270 or ML_bin_13_GM001312 or ML_bin_13_GM001992 | -

Genes: ML_bin_13_GM001762, ML_bin_13_GM000403, ML_bin_13_GM001763, ML_bin_13_GM000174, ML_bin_13_GM000031, ML_bin_13_GM001764, ML_bin_13_GM001270, ML_bin_13_GM001992, ML_bin_13_GM001312, ML_bin_13_GM001765